ISOBILE-BIOSYN in Phenylobacterium zucineum
Subsystem of Phenylobacterium-zucineum (paromita98/RECONSTRUCTION-OF-GENOME-SCALE-METABOLIC-MODEL), a genome-scale metabolic model of Phenylobacterium zucineum. It holds 8 reactions.

- NAD + Lithocholate <=> H+ + NADH + 3-Oxo-5beta-cholanate in the cytosol. 3alpha-Hydroxy-5beta-cholanate:NAD+ oxidoreductase (EC 1.1.1.52), no gene assigned. KEGG R04139; MetaNetX MNXR108682.
- NADP + Lithocholate <=> H+ + NADPH + 3-Oxo-5beta-cholanate in the cytosol. lithocholate dehydrogenase (EC 1.1.1.392), no gene assigned.
- NAD + Isolithocholate <=> H+ + NADH + 3-Oxo-5beta-cholanate in the cytosol. 3beta-hydroxycholanate 3-dehydrogenase (NAD+) forming isoLCA (EC 1.1.1.391), no gene assigned.
- NADP + Isolithocholate <=> H+ + NADPH + 3-Oxo-5beta-cholanate in the cytosol. 3beta-hydroxycholanate 3-dehydrogenase (NADP+) forming isoLCA (EC 1.1.1.393), no gene assigned.
- NAD + 3beta,12alpha-dihydroxy-5beta-cholan-24-oate <=> H+ + NADH + (5beta,12alpha)-12-hydroxy-3-oxocholan-24-oate in the cytosol. 3beta-hydroxycholanate 3-dehydrogenase (NAD+) forming isoDCA, no gene assigned.
- NADP + Deoxycholate <=> H+ + NADPH + (5beta,12alpha)-12-hydroxy-3-oxocholan-24-oate in the cytosol. 3alpha-hydroxycholanate dehydrogenase (NADP+) utilizing DCA (EC 1.1.1.392), no gene assigned.
- NAD + Deoxycholate <=> H+ + NADH + (5beta,12alpha)-12-hydroxy-3-oxocholan-24-oate in the cytosol. 3alpha-hydroxycholanate dehydrogenase (NAD+) utilizing DCA, no gene assigned.
- NADP + 3beta,12alpha-dihydroxy-5beta-cholan-24-oate <=> H+ + NADPH + (5beta,12alpha)-12-hydroxy-3-oxocholan-24-oate in the cytosol. 3beta-hydroxycholanate 3-dehydrogenase (NADP+) forming isoDCA (EC 1.1.1.393), no gene assigned.